Cardiolipin Biosynthesis CL(a-13:0/i-15:0/i-18:0/a-21:0) (SMP0046442, PW047348)

Organism: Homo sapiens
Category: Disease

Description
Cardiolipin (CL) is an important component of the inner mitochondrial membrane where it constitutes about 20% of the total lipid composition. It is essential for the optimal function of numerous enzymes that are involved in mitochondrial energy metabolism. (Wikipedia) Cardiolipin biosynthesis occurs mainly in the mitochondria, but there also exists an alternative synthesis route for CDP-diacylglycerol that takes place in the endoplasmic reticulum. This second route may supplement this pathway. All membrane-localized enzymes are coloured dark green in the image. First, dihydroxyacetone phosphate (or glycerone phosphate) from glycolysis is used by the cytosolic enzyme glycerol-3-phosphate dehydrogenase [NAD(+)] to synthesize sn-glycerol 3-phosphate. Second, the mitochondrial outer membrane enzyme glycerol-3-phosphate acyltransferase esterifies an acyl-group to the sn-1 position of sn-glycerol 3-phosphate to form 1-acyl-sn-glycerol 3-phosphate (lysophosphatidic acid or LPA). Third, the enzyme 1-acyl-sn-glycerol-3-phosphate acyltransferase converts LPA into phosphatidic acid (PA or 1,2-diacyl-sn-glycerol 3-phosphate) by esterifying an acyl-group to the sn-2 position of the glycerol backbone. PA is then transferred to the inner mitochondrial membrane to continue cardiolipin synthesis. Fourth, magnesium-dependent phosphatidate cytidylyltransferase catalyzes the conversion of PA into CDP-diacylglycerol. Fifth, CDP-diacylglycerol--glycerol-3-phosphate 3-phosphatidyltransferase synthesizes phosphatidylglycerophosphate (PGP). Sixth, phosphatidylglycerophosphatase and protein-tyrosine phosphatase dephosphorylates PGP to form phosphatidylglycerol (PG). Last, cardiolipin synthase catalyzes the synthesis of cardiolipin by transferring a phosphatidyl group from a second CDP-diacylglycerol to PG. It requires a divalent metal cation cofactor. Newly synthesized cardiolipins undergo remodeling, a process carried out by the enzyme tafazzin. A mutated tafazzin gene disrupts this post-synthetic remodeling and causes Barth syndrome (BTHS), an X-linked human disease (PMID: 16973164). BTHS patients seem to lack acyl specificity and consequently, many potential cardiolipin species can exist (PMID: 16226238).

Reactions
1. NADH + Dihydroxyacetone phosphate + Hydrogen Ion => NAD + Glycerol 3-phosphate; catalyst: Glycerol-3-phosphate dehydrogenase [NAD(+)], cytoplasmic (GPD1)
2. Anteisotridecanoyl-CoA + Glycerol 3-phosphate => Coenzyme A + LPA(a-13:0/0:0); catalyst: Glycerol-3-phosphate acyltransferase 1, mitochondrial (GPAM)
3. Isopentadecanoyl-CoA + LPA(a-13:0/0:0) => Coenzyme A + PA(a-13:0/i-15:0); catalyst: 1-acyl-sn-glycerol-3-phosphate acyltransferase epsilon (AGPAT5)
4. Cytidine triphosphate + PA(a-13:0/i-15:0) => CDP-DG(a-13:0/i-15:0) + Pyrophosphate; catalyst: Phosphatidate cytidylyltransferase 2 (CDS2); EC 2.7.7.41
5. CDP-DG(a-13:0/i-15:0) + Glycerol 3-phosphate => Cytidine monophosphate + PGP(a-13:0/i-15:0); catalyst: CDP-diacylglycerol--glycerol-3-phosphate 3-phosphatidyltransferase, mitochondrial (PGS1); EC 2.7.8.5
6. Water + PGP(a-13:0/i-15:0) => PG(a-13:0/i-15:0) + Phosphate; catalyst: Phosphatidylglycerophosphatase and protein-tyrosine phosphatase 1 (PTPMT1)
7. CDP-DG(i-18:0/a-21:0) + PG(a-13:0/i-15:0) => Cytidine monophosphate + CL(a-13:0/i-15:0/i-18:0/a-21:0); catalyst: Cardiolipin synthase (CRLS1)

Linked pathways
Glycolysis via Dihydroxyacetone phosphate

Proteins
Phosphatidate cytidylyltransferase 2 (CDS2, O95674); Cardiolipin synthase (CRLS1, Q9UJA2); CDP-diacylglycerol--glycerol-3-phosphate 3-phosphatidyltransferase, mitochondrial (PGS1, Q32NB8); Glycerol-3-phosphate acyltransferase 1, mitochondrial (GPAM, Q9HCL2); Glycerol-3-phosphate dehydrogenase [NAD(+)], cytoplasmic (GPD1, P21695); Phosphatidylglycerophosphatase and protein-tyrosine phosphatase 1 (PTPMT1, Q8WUK0); 1-acyl-sn-glycerol-3-phosphate acyltransferase epsilon (AGPAT5, Q9NUQ2)

Metabolites
Anteisotridecanoyl-CoA; CDP-DG(a-13:0/i-15:0); CDP-DG(i-18:0/a-21:0); CL(a-13:0/i-15:0/i-18:0/a-21:0); Coenzyme A; Cytidine monophosphate; Cytidine triphosphate; Dihydroxyacetone phosphate; Glycerol 3-phosphate; Hydrogen Ion; Isopentadecanoyl-CoA; LPA(a-13:0/0:0); NAD; NADH; PA(a-13:0/i-15:0); PG(a-13:0/i-15:0); PGP(a-13:0/i-15:0); Phosphate; Pyrophosphate; Water

References
PMID 16678169, PMID 21173190, PMID 22409430, PMID 18238778, PMID 16460752, PMID 24549054, PMID 7772607, PMID 14702039, PMID 17974005